380_genome (pavan-kumar-s/community_modelling): toxoflavin biosynthesis
Organism: an organism or community that the file does not name
5 reactions and 2 genes.

1. GTP 7,8-8,9-dihydrolase (diphosphate-forming), EC 3.5.4.25
   3 H2O + GTP → PPi + 3 H+ + Formate + 2,5-Diamino-6-(5'-phosphoribosylamino)-4-pyrimidineone  (cytosol)
   Genes: NODE_1_761607_762800

2. 2,5-Diamino-6-hydroxy-4-(5-phosphoribosylamino)-pyrimidine 2-aminohydrolase, EC 3.5.4.26
   H2O + H+ + 2,5-Diamino-6-(5'-phosphoribosylamino)-4-pyrimidineone → NH3 + 5-Amino-6--5-phosphoribosylaminouracil  (cytosol)
   Genes: NODE_1_759885_760949

3. 5-amino-6-(5-phosphoribitylamino)uracil:NADP+ 1'-oxidoreductase, EC 1.1.1.193
   NADP + 5-Amino-6--5-phosphoribitylaminouracil ⇌ H+ + NADPH + 5-Amino-6--5-phosphoribosylaminouracil  (cytosol)
   Genes: NODE_1_759885_760949

4. 2,5-diamino-6-ribitylamino-4(3H)-pyrimidinone 5'-phosphate deaminase, EC 3.5.4.26
   H2O + H+ + 2,5-diamino-6-ribitylamino-4(3H)-pyrimidinone 5'-phosphate → NH3 + 5-Amino-6--5-phosphoribitylaminouracil  (cytosol)
   Genes: NODE_1_759885_760949

5. pyrimidine phosphatase, EC 3.1.3.104
   H2O + 5-Amino-6--5-phosphoribitylaminouracil → Phosphate + 4--1-D-Ribitylamino-5-aminouracil  (cytosol)